B22L (wtscott31/megasphaera-mjr8396c-gem): succinate to cytochrome bd oxidase electron transfer
Organism: an organism or community that the file does not name
7 reactions and 1 gene.

1. fumarate reductase, EC 1.3.5.1
   Fumarate + Menaquinol 8 -> Succinate + Menaquinone 8  (cytosol)
   Genes: NZ_CP007443_1_614

2. fumarate reductase complex (i.e. FRD, involved in anaerobic respiration, repressed in aerobic respiration), EC 1.3.5.1
   Succinate + Ubiquinone-8 -> Fumarate + Ubiquinol-8  (cytosol)
   Genes: NZ_CP007443_1_614

3. fumarate reductase, EC 1.3.5.1
   Fumarate + 2-Demethylmenaquinol 8 -> Succinate + 2-Demethylmenaquinone 8  (cytosol)
   Genes: NZ_CP007443_1_614

4. Succinic dehydrogenase, EC 1.3.5.1
   Succinate + Ubiquinone-6 -> Fumarate + Ubiquinol-6  (cytosol)
   Genes: NZ_CP007443_1_614

5. fumarate reductase, EC 1.3.5.1
   Fumarate + Menaquinol6 -> Succinate + Menaquinone6  (cytosol)
   Genes: NZ_CP007443_1_614

6. succinate dehydrogenase (menaquinol 7:0 proton), EC 1.3.5.1
   Fumarate [cytosol] + mql7 [extracellular space] <-> Succinate [cytosol] + Menaquinone 7 [extracellular space]
   Genes: NZ_CP007443_1_614

7. succinate dehydrogenase (methylmenaquinol 7: 0proton), EC 1.3.5.1
   Fumarate [cytosol] + methymenaquinol 7 [extracellular space] -> Succinate [cytosol] + methylmenaquinone 7 [extracellular space]
   Genes: NZ_CP007443_1_614